One subsystem of Lactobacillus amylovorus DSM 20531 (Tjmoutinho/Lactobacillus), a genome-scale metabolic model of Lactobacillus amylovorus DSM 20531: 45 reactions and 37 genes.
The model file names no subsystems; reactions are grouped by the subsystem or pathway that their identifiers have in BiGG, VMH, KEGG or MetaCyc, so a group may be only a fragment of its pathway.

- H2O + ATP -> ADP + Phosphate + H+ in the cytosol. ATP phosphohydrolase (protein-secreting) (EC 3.6.1.15, 3.6.1.3, 3.6.1.5), encoded by 1423723_._10_._peg_._2012.
- H2O + Guanosine 3',5'-bis(diphosphate) -> PPi + GDP in the cytosol. guanosine-3',5'-bis(diphosphate) 3'-diphosphohydrolase (EC 3.1.7.2), encoded by 1423723_._10_._peg_._52.
- ATP + AMP + H+ <-> 2 ADP in the cytosol. ATP:AMP phosphotransferase (EC 2.7.4.3), encoded by 1423723_._10_._peg_._2068.
- GTP + trdrd -> H2O + dGTP + trdox in the cytosol. 2'-Deoxyguanosine 5'-triphosphate:oxydized-thioredoxin 2'-oxidoreductase (EC 1.17.4.2), encoded by 1423723_._10_._peg_._1347.
- ATP + Deoxyguanosine <-> ADP + H+ + dGMP in the cytosol. ATP:deoxyguanosine 5'-phosphotransferase (EC 2.7.1.113), encoded by ((1423723_._10_._peg_._1046 or 1423723_._10_._peg_._1047) and (1423723_._10_._peg_._1046 or 1423723_._10_._peg_._1047)) or (1423723_._10_._peg_._1046 or 1423723_._10_._peg_._1047).
- ATP + H+ + dGMP <-> ADP + dGDP in the cytosol. ATP:(d)GMP phosphotransferase (EC 2.7.4.12, 2.7.4.8), encoded by 1423723_._10_._peg_._465 or 1423723_._10_._peg_._465.
- H2O + Adenosine <-> D-Ribose + Adenine in the cytosol. Adenosine ribohydrolase (EC 3.2.2.1, 3.2.2.7, 3.2.2.8), encoded by 1423723_._10_._peg_._867.
- H2O + Xanthosine <-> D-Ribose + XAN in the cytosol. Xanthosine ribohydrolase (EC 3.2.2.1, 3.2.2.8), encoded by 1423723_._10_._peg_._867.
- H2O + Inosine <-> D-Ribose + HYXN in the cytosol. Inosine ribohydrolase (EC 3.2.2.1, 3.2.2.2, 3.2.2.8), encoded by 1423723_._10_._peg_._867.
- H2O + Guanosine <-> D-Ribose + Guanine in the cytosol. Guanosine ribohydrolase (EC 3.2.2.1, 3.2.2.8), encoded by 1423723_._10_._peg_._867.
- PRPP + Guanine -> PPi + H+ + GMP in the cytosol. GMP:diphosphate 5-phospho-alpha-D-ribosyltransferase (EC 2.4.2.22, 2.4.2.7, 2.4.2.8), encoded by 1423723_._10_._peg_._671 or 1423723_._10_._peg_._985.
- NADPH + 2 H+ + GMP -> NADP + NH3 + IMP in the cytosol. inosine-5'-phosphate:NADP+ oxidoreductase (aminating) (EC 1.6.6.8, 1.7.1.7), encoded by 1423723_._10_._peg_._1094.
- GTP + L-Aspartate + IMP -> Phosphate + GDP + 2 H+ + Adenylosuccinate in the cytosol. IMP:L-aspartate ligase (GDP-forming) (EC 6.3.4.4), encoded by 1423723_._10_._peg_._1095.
- Adenylosuccinate <-> AMP + Fumarate in the cytosol. N6-(1,2-dicarboxyethyl)AMP AMP-lyase (fumarate-forming) (EC 4.3.2.2), encoded by (1423723_._10_._peg_._1096 or 1423723_._10_._peg_._1799) or (1423723_._10_._peg_._1096 or 1423723_._10_._peg_._1799).
- SAICAR <-> H+ + Fumarate + AICAR in the cytosol. 1-(5'-Phosphoribosyl)-5-amino-4-(N-succinocarboxamide)-imidazole AMP-lyase (EC 4.3.2.2), encoded by (1423723_._10_._peg_._1096 or 1423723_._10_._peg_._1799) or (1423723_._10_._peg_._1096 or 1423723_._10_._peg_._1799).
- 10-Formyltetrahydrofolate + AICAR <-> Tetrahydrofolate + FAICAR in the cytosol. 10-Formyltetrahydrofolate:5'-phosphoribosyl-5-amino-4-imidazolecarboxamide formyltransferase (EC 2.1.2.3), encoded by 1423723_._10_._peg_._1766 and 1423723_._10_._peg_._1766.
- 10-Formyltetrahydrofolate + GAR <-> H+ + Tetrahydrofolate + N-Formyl-GAR in the cytosol. 10-Formyltetrahydrofolate:5'-phosphoribosylglycinamide formyltransferase (EC 2.1.2.2), encoded by 1423723_._10_._peg_._1767 or 1423723_._10_._peg_._1767.
- H2O + ATP + L-Glutamine + N-Formyl-GAR -> ADP + Phosphate + L-Glutamate + H+ + 5'-Phosphoribosylformylglycinamidine in the cytosol. 5'-Phosphoribosylformylglycinamide:L-glutamine amido-ligase (ADP-forming) (EC 6.3.5.3), encoded by 1423723_._10_._peg_._1771 and 1423723_._10_._peg_._1772 and 1423723_._10_._peg_._1773.
- ATP + 5'-Phosphoribosylformylglycinamidine <-> ADP + Phosphate + H+ + AIR in the cytosol. 2-(Formamido)-N1-(5-phosphoribosyl)acetamidine cyclo-ligase (ADP-forming) (EC 6.3.3.1), encoded by 1423723_._10_._peg_._1768 or 1423723_._10_._peg_._1768.
- H2O + IMP <-> FAICAR in the cytosol. IMP 1,2-hydrolase (decyclizing) (EC 2.1.2.3, 3.5.4.10), encoded by 1423723_._10_._peg_._1766 and 1423723_._10_._peg_._1766.
- H2O + NAD + IMP <-> NADH + H+ + XMP in the cytosol. IMP:NAD+ oxidoreductase (EC 1.1.1.205), encoded by 1423723_._10_._peg_._1390.
- ATP + H+ + GMP <-> ADP + GDP in the cytosol. ATP:GMP phosphotransferase (EC 2.7.4.8), encoded by 1423723_._10_._peg_._465 or 1423723_._10_._peg_._465.
- H2O + H+ + Guanine -> NH3 + XAN in the cytosol. Guanine aminohydrolase (EC 3.5.4.3), encoded by 1423723_._10_._peg_._1747.
- PRPP + XAN -> PPi + H+ + XMP in the cytosol. XMP:pyrophosphate phosphoribosyltransferase (EC 2.4.2.22, 2.4.2.8), encoded by (1423723_._10_._peg_._671 or 1423723_._10_._peg_._985) or 1423723_._10_._peg_._977.
- PRPP + HYXN -> PPi + H+ + IMP in the cytosol. IMP:diphosphate phospho-D-ribosyltransferase (EC 2.4.2.8), encoded by 1423723_._10_._peg_._671 or 1423723_._10_._peg_._985.
- PRPP + Adenine -> PPi + AMP + H+ in the cytosol. AMP:diphosphate phospho-D-ribosyltransferase (EC 2.4.2.7, 2.4.2.8), encoded by 1423723_._10_._peg_._604.
- H2O + L-Glutamine + PRPP -> PPi + L-Glutamate + H+ + 5-Phosphoribosylamine in the cytosol. 5-phosphoribosylamine:diphosphate phospho-alpha-D-ribosyltransferase (glutamate-amidating) (EC 2.4.2.14), encoded by 1423723_._10_._peg_._1769 or 1423723_._10_._peg_._1770.
- ATP + Glycine + 5-Phosphoribosylamine -> ADP + Phosphate + H+ + GAR in the cytosol. 5-Phospho-D-ribosylamine:glycine ligase (ADP-forming) (EC 6.3.4.13), encoded by 1423723_._10_._peg_._1765.
- ATP + L-Aspartate + 5'-Phosphoribosyl-4-carboxy-5-aminoimidazole -> ADP + Phosphate + H+ + SAICAR in the cytosol. 1-(5-Phosphoribosyl)-5-amino-4-carboxyimidazole:L-aspartate ligase (ADP-forming) (EC 6.3.2.6), encoded by 1423723_._10_._peg_._1774 or 1423723_._10_._peg_._1768.
- H2O + ADPribose -> AMP + 2 H+ + ribose-5-phosphate in the cytosol. ADPribose ribophosphohydrolase (EC 3.6.1.-, 3.6.1.13, 3.6.1.21), encoded by 1423723_._10_._peg_._1530.
- ATP + Deoxyadenosine <-> ADP + H+ + dAMP in the cytosol. ATP:deoxyadenosine 5'-phosphotransferase (EC 2.7.1.76), encoded by (1423723_._10_._peg_._1046 or 1423723_._10_._peg_._1047) and (1423723_._10_._peg_._1046 or 1423723_._10_._peg_._1047).
- ATP + H+ + dAMP <-> ADP + dADP in the cytosol. ATP:dAMP phosphotransferase (EC 2.7.4.11, 2.7.4.3), encoded by 1423723_._10_._peg_._2068.
- ADP + trdrd -> H2O + dADP + trdox in the cytosol. 2'-Deoxyadenosine 5'-diphosphate:oxidized-thioredoxin 2'-oxidoreductase (EC 1.17.4.1), encoded by 1423723_._10_._peg_._1191.
- ATP + GTP <-> AMP + 2 H+ + Guanosine 5'-triphosphate,3'-diphosphate in the cytosol. ATP:GTP 3'-diphosphotransferase (EC 2.7.6.5), encoded by 1423723_._10_._peg_._52 or (1423723_._10_._peg_._1451 or 1423723_._10_._peg_._704).
- ATP -> PPi + H+ + cAMP in the cytosol. ATP diphosphate-lyase (cyclizing; 3',5'-cyclic-AMP-forming) (EC 4.6.1.1), encoded by 1423723_._10_._peg_._703 or 1423723_._10_._peg_._703.
- H2O + 2',3'-Cyclic AMP -> H+ + 3'-AMP in the cytosol. 2',3'-Cyclic AMP 3'-nucleotidohydrolase (EC 3.1.4.16), encoded by 1423723_._10_._peg_._71.
- H2O + 2',3'-Cyclic GMP -> H+ + Gp in the cytosol. 2',3'-Cyclic GMP 3'-nucleotidohydrolase (EC 3.1.4.16), encoded by 1423723_._10_._peg_._71.
- ATP + Adenosine <-> ADP + AMP + H+ in the cytosol. ATP:adenosine 5'-phosphotransferase (EC 2.7.1.20, 2.7.1.74), encoded by 1423723_._10_._peg_._1756.
- GDP + trdrd -> H2O + dGDP + trdox in the cytosol. 2'-Deoxyguanosine 5'-diphosphate:oxidized-thioredoxin 2'-oxidoreductase (EC 1.17.4.1), encoded by 1423723_._10_._peg_._1191.
- ATP + CO2 + NH3 <-> ADP + 2 H+ + Carbamoylphosphate in the cytosol. ATP:carbamate phosphotransferase (EC 2.7.2.2), encoded by 1423723_._10_._peg_._1433.
- H2O + 5-Hydroxyisourate -> H+ + 5-Hydroxy-2-oxo-4-ureido-2,5-dihydro-1H-imidazole-5-carboxylate in the cytosol. 5-Hydroxyisourate amidohydrolase (EC 3.5.2.17), encoded by 1423723_._10_._peg_._1026.
- 5-Hydroxy-2-oxo-4-ureido-2,5-dihydro-1H-imidazole-5-carboxylate -> CO2 + (R)-Allantoin in the cytosol. rxn04457, no gene assigned.
- H2O + H+ + Deoxyadenosine -> NH3 + Deoxyinosine in the cytosol. Deoxyadenosine aminohydrolase (EC 3.5.4.4), encoded by 1423723_._10_._peg_._1747.
- H2O + H+ + Adenosine -> NH3 + Inosine in the cytosol. Adenosine aminohydrolase (EC 3.5.4.4), encoded by 1423723_._10_._peg_._1747.
- ATP + trdrd -> H2O + dATP + trdox in the cytosol. 2'-Deoxyadenosine 5'-triphosphate:oxydized-thioredoxin 2'-oxidoreductase (EC 1.17.4.2), encoded by 1423723_._10_._peg_._1347.

Genes: 1423723_._10_._peg_._671, 1423723_._10_._peg_._985, 1423723_._10_._peg_._2012, 1423723_._10_._peg_._1096, 1423723_._10_._peg_._1799, 1423723_._10_._peg_._52, 1423723_._10_._peg_._1094, 1423723_._10_._peg_._2068, 1423723_._10_._peg_._1347, 1423723_._10_._peg_._1046, 1423723_._10_._peg_._1047, 1423723_._10_._peg_._867, 1423723_._10_._peg_._604, 1423723_._10_._peg_._1769, 1423723_._10_._peg_._1770, 1423723_._10_._peg_._1095, 1423723_._10_._peg_._465, 1423723_._10_._peg_._1774, 1423723_._10_._peg_._1768, 1423723_._10_._peg_._977, 1423723_._10_._peg_._1766, 1423723_._10_._peg_._1530, 1423723_._10_._peg_._1765, 1423723_._10_._peg_._1191, 1423723_._10_._peg_._1451, 1423723_._10_._peg_._704, 1423723_._10_._peg_._703, 1423723_._10_._peg_._71, 1423723_._10_._peg_._1390, 1423723_._10_._peg_._1771, 1423723_._10_._peg_._1772, 1423723_._10_._peg_._1773, 1423723_._10_._peg_._1756, 1423723_._10_._peg_._1433, 1423723_._10_._peg_._1026, 1423723_._10_._peg_._1747, 1423723_._10_._peg_._1767

Subsystem: Purine metabolism